119856.8 (emmamglass/PATHGENN): Selenocompound metabolism
Organism: Francisella tularensis subsp. tularensis
4 reactions and 14 genes.
The model file names no subsystems; reactions are grouped by the subsystem or pathway that their identifiers have in BiGG, VMH, KEGG or MetaCyc, so a group may be only a fragment of its pathway.
Gene identifiers with a prefix, such as mkn:MKAN_27165, appear to be sequence matches in KEGG and can belong to other species.

reaction | equation | compartment | EC | gene rule | PMID
Hydrogen selenide:NADP+ oxidoreductase | Selenite + 3 NADPH + 4 H+ <=> Selenide + 3 H2O + 3 NADP | cytosol | 1.8.1.-, 1.8.1.9 | mkn:MKAN_27165 or haly:HYG82_07210 or cthm:CFE_1006 or gfo:GFO_0376 or ftd:AS84_97 | -
methaneselenol:NADP+ oxidoreductase | Methylselenic acid + 2 NADPH + 3 H+ <=> Methaneselenol + 2 H2O + 2 NADP | cytosol | 1.8.1.9 | mkn:MKAN_27165 or haly:HYG82_07210 or cthm:CFE_1006 or gfo:GFO_0376 or ftd:AS84_97 | -
ATP:selenate adenylyltransferase | Selenate + ATP <=> PPi + Adenylylselenate | cytosol | 2.7.7.4 | arn:CGK93_17580 or pmob:HG718_01310 or hna:Hneap_1498 or ftd:AS84_1600 or bja:bll1475 or brk:CWS35_01960 or gbm:Gbem_1629 or fty:CH70_1080 | -
L-seryl-tRNA(Sec) kinase | L-Seryl-tRNA(Sec) + ATP <=> O-Phosphoseryl-tRNA(Sec) + ADP + H+ | cytosol | 2.7.1.164 | mmad:MMJJ_13480 | -

Genes: mkn:MKAN_27165, haly:HYG82_07210, cthm:CFE_1006, gfo:GFO_0376, ftd:AS84_97, arn:CGK93_17580, pmob:HG718_01310, hna:Hneap_1498, ftd:AS84_1600, bja:bll1475, brk:CWS35_01960, gbm:Gbem_1629, fty:CH70_1080, mmad:MMJJ_13480